(4Z,7Z,10Z,13Z,16Z)-docosapentaenoate biosynthesis (6-desaturase) in Thalassiosira pseudonana
Subsystem of 16bestgem Thalassiosira pseudonana, a genome-scale metabolic model of Thalassiosira pseudonana. It holds 8 reactions and 15 genes.

1. RXN-16112
   (7Z,10Z,13Z,16Z)-3-oxodocosatetraenoyl-CoA + NADPH + H+ → (3R,7Z,10Z,13Z,16Z)-3-hydroxydocosatetraenoyl-CoA + NADP+  (cytosol)
   Genes: (THAPS_35459) or (THAPSDRAFT_22650)

2. RXN-16114
   (2E,7Z,10Z,13Z,16Z)-docosapentaenoyl-CoA + NADPH + H+ → adrenoyl-CoA + NADP+  (cytosol)
   Genes: (THAPSDRAFT_33911) or (THAPSDRAFT_9867)

3. RXN-17109
   (9Z,12Z,15Z,18Z)-3-oxotetracosatetraenoyl-CoA + NADPH + H+ → (3R,9Z,12Z,15Z,18Z)-3-hydroxytetracosatetraenoyl-CoA + NADP+  (cytosol)
   Genes: (THAPS_35459) or (THAPSDRAFT_22650)

4. RXN-17111
   (2E,9Z,12Z,15Z,18Z)-tetracosapentaenoyl-CoA + NADPH + H+ → (9Z,12Z,15Z,18Z)-tetracosatetraenoyl-CoA + NADP+  (cytosol)
   Genes: (THAPSDRAFT_33911) or (THAPSDRAFT_9867)

5. RXN-17112
   dioxygen + (9Z,12Z,15Z,18Z)-tetracosatetraenoyl-CoA + 2 a ferrocytochrome b5 + 2 H+ → (6Z,9Z,12Z,15Z,18Z)-tetracosapentaenoyl-CoA + 2 H2O + 2 a ferricytochrome b5  (cytosol)
   Genes: THAPSDRAFT_bd1216

6. RXN-17113
   (6Z,9Z,12Z,15Z,18Z)-tetracosapentaenoyl-CoA + dioxygen → (2E,6Z,9Z,12Z,15Z,18Z)-tetracosahexaenoyl-CoA + hydrogen peroxide  (cytosol)
   Genes: (THAPSDRAFT_36742) or (THAPSDRAFT_263878)

7. RXN-17114
   (2E,6Z,9Z,12Z,15Z,18Z)-tetracosahexaenoyl-CoA + H2O → (3S,6Z,9Z,12Z,15Z,18Z)-3-hydroxytetracosapentaenoyl-CoA  (cytosol)
   Genes: (THAPSDRAFT_261905) or (THAPS_269199) or (THAPSDRAFT_268835) or (THAPSDRAFT_34511) or (THAPSDRAFT_26365) or (THAPSDRAFT_268338) or (THAPSDRAFT_3627)

8. rxn07743
   CoA + (6Z,9Z,12Z,15Z,18Z)-3-oxotetracosapentaenoyl-CoA → (4Z,7Z,10Z,13Z,16Z)-docosapentaenoyl-CoA + acetyl-CoA  (cytosol)
   Genes: (THAPSDRAFT_36742) or (THAPSDRAFT_3627) or (THAPSDRAFT_26365) or (THAPSDRAFT_34809)

Genes: THAPS_35459, THAPSDRAFT_22650, THAPSDRAFT_33911, THAPSDRAFT_9867, THAPSDRAFT_bd1216, THAPSDRAFT_36742, THAPSDRAFT_263878, THAPSDRAFT_261905, THAPS_269199, THAPSDRAFT_268835, THAPSDRAFT_34511, THAPSDRAFT_26365, THAPSDRAFT_268338, THAPSDRAFT_3627, THAPSDRAFT_34809